Achromobacter xylosoxidans GCF_001541435.1 (cristalzucsd/Achromobacter_xylosoxidans): Methionine Metabolism
Organism: Achromobacter xylosoxidans
18 reactions and 20 genes.
The model file names no subsystems; reactions are grouped by the subsystem or pathway that their identifiers have in BiGG, VMH, KEGG or MetaCyc, so a group may be only a fragment of its pathway.

reaction | equation | compartment | EC | gene rule | PMID
Homoserine O-succinyltransferase | L-Homoserine + Succinyl-CoA -> O-Succinyl-L-homoserine + CoA | cytoplasm | 2.3.1.46 | - | -
O-succinylhomoserine lyase (L-cysteine) | L-Cysteine + O-Succinyl-L-homoserine -> H+ + L-Cystathionine + Succinate | cytoplasm | 2.5.1.48 | G_WP_020928555__46__1 | -
Cystathionine b-lyase | L-Cystathionine + H2O -> Ammonium + Pyruvate + L-Homocysteine | cytoplasm | 4.4.1.8 | G_WP_054514285__46__1 or G_WP_049054757__46__1 or G_WP_006384140__46__1 or G_WP_053498930__46__1 | -
Methionine synthase | 5-Methyltetrahydrofolate + L-Homocysteine -> H+ + L-Methionine + 5,6,7,8-Tetrahydrofolate | cytoplasm | 2.1.1.13 | G_WP_054498466__46__1 or G_WP_054436552__46__1 or metE or G_WP_054473063__46__1 | -
Methionine adenosyltransferase | L-Methionine + ATP + H2O -> Phosphate + S-Adenosyl-L-methionine + Diphosphate | cytoplasm | 2.5.1.6 | metK | -
Homocysteine S-methyltransferase | S-Adenosyl-L-methionine + L-Homocysteine -> H+ + L-Methionine + S-Adenosyl-L-homocysteine | cytoplasm | 2.1.1.10 | G_WP_054505590__46__1 | -
S-adenosylhomocysteine nucleosidase | S-Adenosyl-L-homocysteine + H2O -> S-Ribosyl-L-homocysteine + Adenine | cytoplasm | 3.2.2.9 | - | -
S-ribosylhomocysteine cleavage enzyme | S-Ribosyl-L-homocysteine -> 4,5-dihydroxy-2,3-pentanedione + L-Homocysteine | cytoplasm | 4.4.1.21 | - | -
Autoinducer-2 kinase | 4,5-dihydroxy-2,3-pentanedione + ATP -> H+ + ADP + (4S)-4-hydroxy-5-phosphonooxypentane-2,3-dione | cytoplasm | - | G_WP_006386932__46__1 | -
Phospho-AI-2 isomerase | (4S)-4-hydroxy-5-phosphonooxypentane-2,3-dione -> 3-hydroxy-5-phosphonooxypentane-2,4-dione | cytoplasm | - | - | -
3-hydroxy-2,4-pentadione 5-phosphate thiolase | 3-hydroxy-5-phosphonooxypentane-2,4-dione + CoA -> Dihydroxyacetone phosphate + Acetyl-CoA | cytoplasm | - | - | -
L-amino acid N-acyltransferase | Acetyl-CoA + L-Methionine <-> H+ + N-Acetylmethionine + CoA | cytoplasm | - | I6I48_RS10500 | -
4,5-dihydroxy-2,3-pentanedione cyclization (spontaneous) | 4,5-dihydroxy-2,3-pentanedione -> (2R,4S)-2-methyl-2,4-dihydroxydihydrofuran-3-one | cytoplasm | - | none (spontaneous) | -
(2R,4S)-2-methyl-2,3,3,4-tetrahydroxytetrahydrofuran synthesis (spontaneous) | (2R,4S)-2-methyl-2,4-dihydroxydihydrofuran-3-one + H2O -> (2R,4S)-2-methyl-2,3,3,4-tetrahydroxytetrahydrofuran | cytoplasm | - | none (spontaneous) | -
Methionine oxidation (spontaneous) | L-Methionine + Hydrogen peroxide -> H2O + L-Methionine Sulfoxide | cytoplasm | - | G_WP_054513955__46__1 | -
L-methionine-S-oxide reductase | Reduced thioredoxin + L-Methionine Sulfoxide -> L-Methionine + Oxidized thioredoxin + H2O | cytoplasm | 1.8.4.14, 1.8.4.13 | msrA or trxA or (msrA and trxA) or I6I48_RS19195 or G_WP_060720233__46__1 | -
Methionine oxidation 2 (spontaneous) | L-Methionine + Hydrogen peroxide -> H2O + L-methionine-R-sulfoxide | cytoplasm | - | I6I48_RS19230 or G_WP_024067603__46__1 | -
L-methionine-R-sulfoxide reductase | Reduced thioredoxin + L-methionine-R-sulfoxide -> L-Methionine + Oxidized thioredoxin + H2O | cytoplasm | 1.8.4.14 | msrA or trxA or (msrA and trxA) or I6I48_RS19195 or G_WP_060720233__46__1 | -

Genes: metK, G_WP_054514285__46__1, G_WP_049054757__46__1, G_WP_006384140__46__1, G_WP_053498930__46__1, G_WP_054498466__46__1, G_WP_054436552__46__1, metE, G_WP_054473063__46__1, msrA, trxA, I6I48_RS19195, G_WP_060720233__46__1, G_WP_006386932__46__1, I6I48_RS10500, G_WP_020928555__46__1, G_WP_054513955__46__1, I6I48_RS19230, G_WP_024067603__46__1, G_WP_054505590__46__1